AGORA2 Salmonella enterica subsp enterica serovar Enteritidis str CDC 2010K 1882: Glycolysis/gluconeogenesis
Organism: Salmonella enterica subsp enterica serovar Enteritidis str CDC 2010K 1882
35 reactions and 36 genes.

reaction | equation | compartment | EC | gene rule | PMID
6PHBG: 6-phospho-beta-glucosidase | H2O + Salicin 6-phosphate => 2-(Hydroxymethyl)phenol + D-Glucose 6-phosphate | cytosol | 3.2.1.86 | SEEE1882_RS30545 | -
G6PI: alpha-D-Glucose 6-phosphate ketol-isomerase | D-Glucose 6-phosphate <=> beta-D-glucose 6-phosphate | cytosol | 5.3.1.9 | SEEE1882_RS28955 | -
G6PI3: beta-D-Glucose 6-phosphate ketol-isomerase | beta-D-glucose 6-phosphate <=> D-Fructose 6-phosphate | cytosol | 5.3.1.9 | SEEE1882_RS28955 | -
PFK: Phosphofructokinase | ATP + D-Fructose 6-phosphate => ADP + D-Fructose 1,6-bisphosphate + H+ | cytosol | 2.7.1.11 | 882872.3.2416_23.peg or 882872.3.419_22.peg | -
FBA: Fructose-Bisphosphate Aldolase | D-Fructose 1,6-bisphosphate <=> Dihydroxyacetone phosphate + Glyceraldehyde 3-phosphate | cytosol | 4.1.2.13 | 882872.3.1380_5.peg or 882872.3.2812_4.peg | -
TPI: Triose-Phosphate Isomerase | Dihydroxyacetone phosphate <=> Glyceraldehyde 3-phosphate | cytosol | 5.3.1.1 | 882872.3.399_45.peg | -
GAPD: Glyceraldehyde-3-Phosphate Dehydrogenase | Glyceraldehyde 3-phosphate + NAD+ + phosphate <=> 3-Phospho-D-glyceroyl phosphate + H+ + NADH | cytosol | 1.2.1.12, 1.2.1.59 | - | -
ACYP: Acylphosphatase | 3-Phospho-D-glyceroyl phosphate + H2O => 3-Phospho-D-glycerate + H+ + phosphate | cytosol | 3.6.1.7 | SEEE1882_RS45225 | -
PGK: Phosphoglycerate Kinase | 3-Phospho-D-glycerate + ATP <=> 3-Phospho-D-glyceroyl phosphate + ADP | cytosol | 2.7.2.3 | 882872.3.1379_30.peg | -
GAPD_NADP: D-Glyceraldehyde-3-phosphate:NADP+ oxidoreductase(phosphorylating) | Glyceraldehyde 3-phosphate + NADP+ + phosphate <=> 3-Phospho-D-glyceroyl phosphate + H+ + NADPH | cytosol | 1.2.1.13, 1.2.1.59 | 882872.3.169_12.peg or 882872.3.2216_12.peg | -
PGM: Phosphoglycerate Mutase | D-Glycerate 2-phosphate <=> 3-Phospho-D-glycerate | cytosol | 5.4.2.1, 5.4.2.11, 5.4.2.12 | 882872.3.1659_34.peg or 882872.3.238_33.peg or 882872.3.4762_33.peg | -
FBP: Fructose-Bisphosphatase | D-Fructose 1,6-bisphosphate + H2O => D-Fructose 6-phosphate + phosphate | cytosol | 3.1.3.11 | 882872.3.395_10.peg or 882872.3.863_8.peg | -
PGI: Glucose-6-Phosphate Isomerase | D-Glucose 6-phosphate <=> D-Fructose 6-phosphate | cytosol | 5.3.1.9 | 882872.3.1062_27.peg | -
PGMT: Phosphoglucomutase | D-Glucose 1-phosphate <=> D-Glucose 6-phosphate | cytosol | 5.4.2.2, 5.4.2.5, 5.4.2.8 | SEEE1882_RS42390 | -
6PHBG2: Salicin 6 phosphate glucohydrolase | H2O + Salicin 6-phosphate => 2-(Hydroxymethyl)phenol + beta-D-glucose 6-phosphate | cytosol | 3.2.1.86 | SEEE1882_RS30545 | -
AB6PGH: Arbutin 6-phosphate glucohydrolase | Arbutin 6-phosphate + H2O => D-Glucose 6-phosphate + Hydroquinone | cytosol | 3.2.1.86 | SEEE1882_RS30545 | -
AB6PGH2: Arbutin 6-phosphate glucohydrolase | Arbutin 6-phosphate + H2O => beta-D-glucose 6-phosphate + Hydroquinone | cytosol | 3.2.1.86 | SEEE1882_RS30545 | -
ALCD2x: alcohol dehydrogenase (ethanol) | Ethanol + NAD+ <=> Acetaldehyde + H+ + NADH | cytosol | 1.1.1.1, 1.1.1.71 | SEEE1882_RS27785 or SEEE1882_RS33205 or SEEE1882_RS34210 | -
ALDD2x: Aldehyde Dehydrogenase (Acetaldehyde, NAD) | Acetaldehyde + H2O + NAD+ => Acetate + 2 H+ + NADH | cytosol | 1.2.1.3, 1.2.1.5 | SEEE1882_RS30155 | -
ACS: Acetyl Coenzyme A Synthetase | Acetate + ATP + CoA => Acetyl-CoA + AMP + Diphosphate | cytosol | 6.2.1.1 | SEEE1882_RS28705 | -
PDHbr: pyruvate dehydrogenase (dihydrolipoamide) reversible | S-Acetyldihydrolipoamide + CoA <=> Acetyl-CoA + dihydrolipoamide | cytosol | 2.3.1.12 | SEEE1882_RS27230 | -
PDHc: pyruvate dehydrogenase (dihydrolipoamide dehydrogenase) | dihydrolipoamide + NAD+ => H+ + lipoamide + NADH | cytosol | 1.8.1.4 | SEEE1882_RS41750 | -
THMPPC: Thiamin diphosphate carboxylase | Acetaldehyde + Thiamine diphosphate <=> Hydroxy ethyl Thiamin diphosphate | cytosol | - | SEEE1882_RS33095 | -
ALDD8x: aldehyde dehydrogenase D glyceraldehyde NAD | D-Glyceraldehyde + H2O + NAD+ => D-glycerate + 2 H+ + NADH | cytosol | - | SEEE1882_RS30155 | -
BGLA1: 6-phospho-beta-glucosidase | 6-Phospho-beta-D-glucosyl-(1,4)-D-glucose + H2O => D-Glucose 6-phosphate + D-glucose | cytosol | 3.2.1.86 | SEEE1882_RS30545 | -
GALM1r: aldose 1-epimerase (glucose), reversible | beta D-glucose <=> D-glucose | cytosol | 5.1.3.3 | SEEE1882_RS46330 | -
HEX1: Hexokinase (D-Glucose:ATP) | ATP + D-glucose => ADP + D-Glucose 6-phosphate + H+ | cytosol | 2.7.1.1, 2.7.1.2 | SEEE1882_RS33085 | -
ENO: Enolase | D-Glycerate 2-phosphate <=> H2O + Phosphoenolpyruvate | cytosol | 4.2.1.11 | 882872.3.1511_3.peg | -
PYK: Pyruvate Kinase | ADP + H+ + Phosphoenolpyruvate => ATP + Pyruvate | cytosol | 2.7.1.40 | 882872.3.2363_36.peg or 882872.3.4335_36.peg | -
LDH_L: L-Lactate Dehydrogenase | L-lactate + NAD+ <=> H+ + NADH + Pyruvate | cytosol | 1.1.1.27 | SEEE1882_RS31725 | -
PPS: phosphoenolpyruvate synthase | ATP + H2O + Pyruvate => AMP + 2 H+ + Phosphoenolpyruvate + phosphate | cytosol | 2.7.9.2 | SEEE1882_RS35260 | -
FRUK: fructose-1-phosphate kinase | ATP + D-Fructose 1-phosphate => ADP + D-Fructose 1,6-bisphosphate + H+ | cytosol | 2.7.1.56 | unknown gene and SEEE1882_RS37545 | -
GLGC: glucose-1-phosphate adenylyltransferase | ATP + D-Glucose 1-phosphate + H+ => ADP alpha-D-glucoside(2-) + Diphosphate | cytosol | 2.7.7.27 | SEEE1882_RS38665 and unknown gene | -
HEXb: ATPD-glucose 6-phosphotransferase | ATP + beta D-glucose => ADP + beta-D-glucose 6-phosphate + H+ | cytosol | 2.7.1.1 | SEEE1882_RS33085 | -
PFK_2: Phosphofructokinase | ATP + D-Tagatose 6-phosphate => ADP + H+ + D-Tagatose 1,6-biphosphate | cytosol | 2.7.1.11 | (SEEE1882_RS37545 and unknown gene) or SEEE1882_RS25945 | -

Genes: SEEE1882_RS30545, SEEE1882_RS28705, SEEE1882_RS45225, SEEE1882_RS27785, SEEE1882_RS33205, SEEE1882_RS34210, SEEE1882_RS30155, 882872.3.1511_3.peg, 882872.3.1380_5.peg, 882872.3.2812_4.peg, 882872.3.395_10.peg, 882872.3.863_8.peg, SEEE1882_RS37545, SEEE1882_RS28955, SEEE1882_RS46330, 882872.3.169_12.peg, 882872.3.2216_12.peg, SEEE1882_RS38665, SEEE1882_RS33085, SEEE1882_RS31725, SEEE1882_RS27230, SEEE1882_RS41750, 882872.3.2416_23.peg, 882872.3.419_22.peg, SEEE1882_RS25945, 882872.3.1062_27.peg, 882872.3.1379_30.peg, 882872.3.1659_34.peg, 882872.3.238_33.peg, 882872.3.4762_33.peg, SEEE1882_RS42390, SEEE1882_RS35260, 882872.3.2363_36.peg, 882872.3.4335_36.peg, SEEE1882_RS33095, 882872.3.399_45.peg